blankName (SysBioChalmers/Yarrowia_Multifactor): Nitrogen metabolism
Organism: Yarrowia lipolytica CLIB122
5 reactions.

- H2O + CO2 → bicarbonate + H+_p+1 in the mitochondrion. bicarbonate formation, no gene assigned.
- bicarbonate [mitochondrion] + H+_p+1 [mitochondrion] + 0.826397 prot_standard [cytoplasm] → H2O [mitochondrion] + CO2 [mitochondrion]. bicarbonate formation (reversible), no gene assigned.
- H2O + CO2 → H+_p+1 + bicarbonate in the cytoplasm. bicarbonate formation, no gene assigned.
- H+_p+1 + bicarbonate + 0.826397 prot_standard → H2O + CO2 in the cytoplasm. bicarbonate formation (reversible), no gene assigned.
- CO2 + H2O → bicarbonate + H+_p+1 in the extracellular. bicarbonate formation, no gene assigned. Closed in the default model.